Citrate cycle (TCA cycle) in an organism or community that the file does not name
Subsystem of 1496.17442.PATRIC.KEGGprot.bhi (csbl/cdifficile_diet_interactions), a genome-scale metabolic model of an organism or community that the file does not name. It holds 5 reactions and 5 genes.
The model file names no subsystems; reactions are grouped by the subsystem or pathway that their identifiers have in BiGG, VMH, KEGG or MetaCyc, so a group may be only a fragment of its pathway.
The model names genes by KEGG entries, such as abae:CL176_02520. These are probably homologs, not this organism's own genes.

1. Complex_II (rxn30643_c), EC 1.3.5.1
   Succinate + Q <-> Fumarate + QH2  (cytosol)
   Genes: abae:CL176_02520

2. Fumarate Hydratase (rxn33856_c), EC 4.2.1.2
   L-Malate <-> H2O + Fumarate  (cytosol)
   Genes: cdf:CD630_10030 or cdf:CD630_10040

3. Pyruvic Carboxylase (rxn28116_c), EC 6.4.1.1
   H2CO3 + ATP + Pyruvate -> ADP + Phosphate + Oxaloacetate + H+  (cytosol)
   Genes: cdf:CD630_00210

4. Aconitate Hydratase (rxn33231_c), EC 4.2.1.3, 4.2.1.4
   Citrate <-> H2O + cis-Aconitate  (cytosol)
   Genes: cdf:CD630_08330

5. Aconitate Hydratase, Cytoplasmic, Putative / Citrate Hydro-Lyase/Aconitase, Putative (rxn34304_c), EC 4.2.1.3
   cis-Aconitate + H2O <-> Isocitrate  (cytosol)
   Genes: cdf:CD630_08330

Genes: abae:CL176_02520, cdf:CD630_00210, cdf:CD630_08330, cdf:CD630_10030, cdf:CD630_10040